Sulfur metabolism in Salmonella enterica subsp enterica serovar Enteritidis str 596866 70
Subsystem of AGORA2 Salmonella enterica subsp enterica serovar Enteritidis str 596866 70, a genome-scale metabolic model of Salmonella enterica subsp enterica serovar Enteritidis str 596866 70, version 2.01. It holds 6 reactions and 8 genes.

- Menaquinol 8 + Phosphoadenosine phosphosulfate => 2 H+ + Menaquinone 8 + adenosine 3,5-bismonophosphate(4-) + Sulfite in the cytosol. Adenosine phosphosulfate reductase (Menaquinol) (EC 1.8.4.8), encoded by 910415.3.2145_12.peg.
- 5 H+ + 3 NADPH + Sulfite => 3 H2O + Hydrogen sulfide + 3 NADP+ in the cytosol. sulfite reductase (NADPH2) (EC 1.8.1.2), encoded by 910415.3.2146_14.peg or 910415.3.2147_15.peg.
- hydrogen cyanide + thiosulfate(2-) <=> H+ + Sulfite + thiocyanate in the cytosol. Thiosulfate Sulfurtransferase (EC 2.8.1.1), encoded by SEEE6670_RS28075. MetaNetX MNXR68599.
- ATP + GTP + H2O + sulfate => 5-adenylyl sulfate(2-) + GDP + phosphate + Diphosphate in the cytosol. Sulfate adenyltransferase (EC 2.7.7.4), encoded by SEEE6670_RS33990 and SEEE6670_RS33985. MetaNetX MNXR69878.
- H2O + Phosphoadenosine phosphosulfate + Reduced thioredoxin => AMP + 2 H+ + phosphate + Sulfite + Oxidized thioredoxin in the cytosol. AMP,sulfite:thioredoxin-disulfide oxidoreductase(adenosine-5-phosphosulfate-forming) (EC 1.8.4.10), encoded by unknown gene and SEEE6670_RS34045. MetaNetX MNXR81713.
- H+ + NADPH + Oxidized thioredoxin <=> NADP+ + Reduced thioredoxin in the cytosol. Thioredoxin reductase (EC 1.8.1.9), encoded by SEEE6670_RS42975. MetaNetX MNXR84310.